1496.2554.PATRIC.KEGGprot.bhi (csbl/cdifficile_diet_interactions): Pyrimidine metabolism
Organism: an organism or community that the file does not name
58 reactions and 57 genes.
The model file names no subsystems; reactions are grouped by the subsystem or pathway that their identifiers have in BiGG, VMH, KEGG or MetaCyc, so a group may be only a fragment of its pathway.
Gene identifiers with a prefix, such as caqu:CAQU_08040, appear to be sequence matches in KEGG and can belong to other species.

1. 5'-Nucleotidase (Dcmp) (rxn29952_c), EC 3.1.3.-, 3.1.3.5
   dCMP + H2O -> Deoxycytidine + Phosphate  (cytosol)
   Genes: caqu:CAQU_08040 or cck:Ccar_23420 or cdf:CD630_25370 or csh:Closa_3590 or tco:Theco_1499

2. Deoxycytidine aminohydrolase (rxn01800_c), EC 3.5.4.14, 3.5.4.5
   H2O + H+ + Deoxycytidine <-> NH3 + Deoxyuridine  (cytosol)
   Genes: cdf:CD630_24380

3. deoxyuridine:orthophosphate 2-deoxy-D-ribosyltransferase (rxn01799_c), EC 2.4.2.1, 2.4.2.23, 2.4.2.3
   Phosphate + Deoxyuridine <-> Uracil + deoxyribose-1-phosphate  (cytosol)
   Genes: cdc:CD196_1084 or pdc:CDIF630_01374 or ols:Olsu_1422

4. Uridine:Phosphate Alpha-D-Ribosyltransferase (rxn01366_c), EC 2.4.2.2, 2.4.2.3
   Phosphate + Uridine <-> Uracil + Ribose 1-phosphate  (cytosol)
   Genes: pdc:CDIF630_01374 or cdf:CD630_16600

5. UMP diphosphorylase (rxn29942_c), EC 2.4.2.9
   Uracil + PRPP -> PPi + H+ + UMP  (cytosol)
   Genes: cdf:CD630_25950 or cdf:CD630_34790

6. Rxnqt-4150 (rxn31059_c), EC 3.1.3.5
   UMP + H2O -> Uridine + Phosphate  (cytosol)
   Genes: caqu:CAQU_08040 or cck:Ccar_23420 or cdf:CD630_25370 or csh:Closa_3590 or tco:Theco_1499

7. ITP:uridine 5'-phosphotransferase (rxn00715_c), EC 2.7.1.48
   ITP + Uridine <-> IDP + H+ + UMP  (cytosol)
   Genes: cdf:CD630_05570 or ial:IALB_0134

8. ITP:cytidine 5'-phosphotransferase (rxn00707_c), EC 2.7.1.48
   ITP + Cytidine <-> CMP + H+ + IDP  (cytosol)
   Genes: cdf:CD630_05570 or ial:IALB_0134

9. Ump Kinase (rxn32095_c), EC 2.7.4.14, 2.7.4.22, 2.7.4.4
   ATP + H+ + UMP <-> UDP + ADP  (cytosol)
   Genes: cdf:CD630_21380 or cdc:CD196_1736 or anr:Ana3638_08375

10. dUTP:uridine 5'-phosphotransferase (rxn01679_c), EC 2.7.1.48
   Uridine + dUTP <-> dUDP + H+ + UMP  (cytosol)
   Genes: cdf:CD630_05570 or ial:IALB_0134

11. dGTP:uridine 5'-phosphotransferase (rxn01370_c), EC 2.7.1.48
   dGTP + Uridine <-> H+ + UMP + dGDP  (cytosol)
   Genes: cdf:CD630_05570 or ial:IALB_0134

12. GTP:uridine 5'-phosphotransferase (rxn38833_c), EC 2.7.1.48
   GTP + Uridine <-> GDP + H+ + UMP  (cytosol)
   Genes: cdf:CD630_05570 or ial:IALB_0134

13. UTP:uridine 5'-phosphotransferase (rxn00712_c), EC 2.7.1.48
   UTP + Uridine <-> UDP + H+ + UMP  (cytosol)
   Genes: cdf:CD630_05570 or ial:IALB_0134

14. dCTP:uridine 5'-phosphotransferase (rxn01674_c), EC 2.7.1.48
   Uridine + dCTP <-> H+ + UMP + dCDP  (cytosol)
   Genes: cdf:CD630_05570 or ial:IALB_0134

15. dTTP:uridine 5'-phosphotransferase (rxn01516_c), EC 2.7.1.48
   Uridine + TTP <-> H+ + UMP + dTDP  (cytosol)
   Genes: cdf:CD630_05570 or ial:IALB_0134

16. ATP:uridine 5'-phosphotransferase (rxn38831_c), EC 2.7.1.48
   ATP + Uridine <-> ADP + H+ + UMP  (cytosol)
   Genes: cdf:CD630_05570 or ial:IALB_0134

17. dATP:uridine 5'-phosphotransferase (rxn01129_c), EC 2.7.1.48
   dATP + Uridine <-> H+ + UMP + dADP  (cytosol)
   Genes: cdf:CD630_05570 or ial:IALB_0134

18. dATP:cytidine 5'-phosphotransferase (rxn01128_c), EC 2.7.1.48
   dATP + Cytidine <-> CMP + H+ + dADP  (cytosol)
   Genes: cdf:CD630_05570 or ial:IALB_0134

19. Thymidylate Kinase (rxn33672_c), EC 2.7.4.12, 2.7.4.13, 2.7.4.9
   ATP + H+ + dTMP <-> dTDP + ADP  (cytosol)
   Genes: cdf:CD630_35500

20. dTTP:cytidine 5'-phosphotransferase (rxn01515_c), EC 2.7.1.48
   TTP + Cytidine <-> CMP + H+ + dTDP  (cytosol)
   Genes: cdf:CD630_05570 or ial:IALB_0134

21. Cytidylate Kinase (rxn28376_c), EC 2.7.4.14, 2.7.4.25
   ATP + H+ + dCMP <-> dCDP + ADP  (cytosol)
   Genes: cdc:CD196_1736 or anr:Ana3638_08375

22. dCTP:cytidine 5'-phosphotransferase (rxn01705_c), EC 2.7.1.48
   dCTP + Cytidine <-> CMP + H+ + dCDP  (cytosol)
   Genes: cdf:CD630_05570 or ial:IALB_0134

23. dGTP:cytidine 5'-phosphotransferase (rxn01510_c), EC 2.7.1.48
   dGTP + Cytidine <-> CMP + H+ + dGDP  (cytosol)
   Genes: cdf:CD630_05570 or ial:IALB_0134

24. dUTP:cytidine 5'-phosphotransferase (rxn01706_c), EC 2.7.1.48
   dUTP + Cytidine <-> CMP + H+ + dUDP  (cytosol)
   Genes: cdf:CD630_05570 or ial:IALB_0134

25. Cytidine Deaminase (rxn33463_c), EC 3.5.4.5
   H2O + H+ + Cytidine <-> NH3 + Uridine  (cytosol)
   Genes: cdf:CD630_24380

26. Cytidine:orthophosphate alpha-D-ribosyltransferase (rxn01648_c), EC 2.4.2.2
   Cytosine + Ribose 1-phosphate -> Phosphate + Cytidine  (cytosol)
   Genes: pdc:CDIF630_01374 or cdf:CD630_16600

27. UTP:cytidine 5'-phosphotransferase (rxn00368_c), EC 2.7.1.48
   UTP + Cytidine <-> UDP + CMP + H+  (cytosol)
   Genes: cdf:CD630_05570 or ial:IALB_0134

28. ATP:cytidine 5'-phosphotransferase (rxn00365_c), EC 2.7.1.-, 2.7.1.213, 2.7.1.48
   ATP + Cytidine <-> ADP + CMP + H+  (cytosol)
   Genes: cdf:CD630_05570 or ial:IALB_0134

29. GTP:cytidine 5'-phosphotransferase (rxn00369_c), EC 2.7.1.-, 2.7.1.48
   GTP + Cytidine <-> GDP + CMP + H+  (cytosol)
   Genes: cdf:CD630_05570 or ial:IALB_0134

30. Thymidine:Phosphate Deoxy-Alpha-D-Ribosyltransferase (rxn01146_c), EC 2.4.2.2, 2.4.2.4
   Phosphate + Thymidine <-> Thymine + deoxyribose-1-phosphate  (cytosol)
   Genes: pdc:CDIF630_01374 or cdf:CD630_16600

31. 5-Methylcytosine aminohydrolase (rxn01025_c), EC 3.5.4.1
   5-Methylcytosine + H2O + H+ <-> Thymine + NH3  (cytosol)
   Genes: loki:Lokiarch_40350

32. Cytidine-5'-Monophosphate Phosphohydrolase (rxn32982_c), EC 3.1.3.5, 3.1.3.91
   CMP + H2O -> Cytidine + Phosphate  (cytosol)
   Genes: caqu:CAQU_08040 or cck:Ccar_23420 or cdf:CD630_25370 or csh:Closa_3590 or tco:Theco_1499

33. Dihydropyrimidinase (rxn31924_c), EC 3.5.2.2
   Hydrouracil + H2O <-> 3-Ureidopropanoate + H+  (cytosol)
   Genes: cdf:CD630_20830 or cdf:CD630_31780

34. Beta-ureidopropionase (rxn33392_c), EC 3.5.1.6
   H2O + 2 H+ + 3-Ureidopropanoate -> beta-Alanine + CO2 + NH3  (cytosol)
   Genes: rge:RGE_10000

35. 5,6-Dihydrothymine amidohydrolase (rxn02190_c), EC 3.5.2.2
   Dihydrothymine + H2O <-> 3-Ureidoisobutyrate + H+  (cytosol)
   Genes: cdf:CD630_20830 or cdf:CD630_31780

36. 3-Ureidoisobutyrate amidohydrolase (rxn15490_c), EC 3.5.1.6
   H2O + 2 H+ + 3-Ureidoisobutyrate -> L-3-Amino-isobutyrate + CO2 + NH3  (cytosol)
   Genes: rge:RGE_10000

37. 2',3'-Cyclic UMP 3'-nucleotidohydrolase (rxn19341_c), EC 3.1.4.16
   2',3'-Cyclic UMP + H2O <-> 3'-UMP + H+  (cytosol)
   Genes: psor:RSJ16_04590 or cck:Ccar_23420 or psor:RSJ16_04585

38. 3'-nucleotidase (3'-UMP) (rxn17767_c), EC 3.1.3.6
   H2O + 3'-UMP -> Phosphate + Uridine  (cytosol)
   Genes: psor:RSJ16_04590 or cck:Ccar_23420 or psor:RSJ16_04585

39. 2',3'-Cyclic CMP 3'-nucleotidohydrolase (rxn19340_c), EC 3.1.4.16
   2',3'-Cyclic CMP + H2O <-> 3'-CMP + H+  (cytosol)
   Genes: psor:RSJ16_04590 or cck:Ccar_23420 or psor:RSJ16_04585

40. 3'-nucleotidase (3'-cMP) (rxn17766_c), EC 3.1.3.6
   H2O + 3'-CMP -> Phosphate + Cytidine  (cytosol)
   Genes: psor:RSJ16_04590 or cck:Ccar_23420 or psor:RSJ16_04585

41. Thioredoxin Reductase (Nadph) (rxn32758_c), EC 1.6.4.5, 1.8.1.9
   trdox + NADPH + H+ <-> trdrd + NADP  (cytosol)
   Genes: pdc:CDIF630_01876 or mcht:MCHIJ_41150 or mkr:MKOR_10210 or cdf:CD630_23560 or cdf:CD630_21170 or chy:CHY_0560

42. Dutp Pyrophosphatase (rxn32257_c), EC 3.6.1.19, 3.6.1.23
   dUTP + H2O -> PPi + 2 H+ + dUMP  (cytosol)
   Genes: cst:CLOST_0588 or ntr:B0W44_04475 or fat:DVK85_12320 or cdf:CD630_24030 or lyz:DCE79_09925

43. 5'-Nucleotidase (Dump) (rxn29956_c), EC 3.1.3.5
   dUMP + H2O -> Deoxyuridine + Phosphate  (cytosol)
   Genes: caqu:CAQU_08040 or cck:Ccar_23420 or cdf:CD630_25370 or csh:Closa_3590 or tco:Theco_1499

44. 5,10-Methylenetetrahydrofolate,Nadph:Dump C-Methyltransferase (rxn04464_c), EC 2.1.1.148
   5-10-Methylenetetrahydrofolate + dUMP + FADH2 <-> FAD + Tetrahydrofolate + dTMP  (cytosol)
   Genes: cdf:CD630_00540

45. 5'-nucleotidase (dTMP) (rxn29955_c), EC 3.1.3.35, 3.1.3.5
   dTMP + H2O -> Thymidine + Phosphate  (cytosol)
   Genes: caqu:CAQU_08040 or cck:Ccar_23420 or cdf:CD630_25370 or csh:Closa_3590 or tco:Theco_1499

46. Dcmp Aminohydrolase (rxn31917_c), EC 3.5.4.12
   H2O + H+ + dCMP <-> NH3 + dUMP  (cytosol)
   Genes: cdf:CD630_18990 or cdf:CD630_34770

47. Cytosine aminohydrolase (rxn00717_c), EC 3.5.4.1
   H2O + H+ + Cytosine -> NH3 + Uracil  (cytosol)
   Genes: loki:Lokiarch_40350

48. Cytidylate Kinase (rxn27766_c), EC 2.7.4.14, 2.7.4.25
   ATP + CMP + H+ <-> CDP + ADP  (cytosol)
   Genes: cdc:CD196_1736 or anr:Ana3638_08375

49. CARBPSYN-RXN (rxn38060_c), EC 6.3.5.5
   H2O + 2 ATP + L-Glutamine + H2CO3 -> 2 ADP + Phosphate + L-Glutamate + 2 H+ + Carbamoylphosphate  (cytosol)
   Genes: cdf:CD630_35910 or cdf:CD630_35890 or haxi:HAALTHF_04080n or cdf:CD630_35880 or cdf:CD630_35900 or ctc:CTC_01706

50. 3-Hydroxypropionate:Nadp+ Oxidoreductase (rxn16149_c), EC 1.1.1.-, 1.1.1.298
   Hydracrylic acid + NADP <-> 3-Oxopropanoate + NADPH + H+  (cytosol)
   Genes: ccun:CCUN_0826

51. P1,P4-Bis(5'-Uridyl)-Tetraphosphate Uridylohydrolase (rxn00714_c), EC 3.6.1.17
   UppppU + H2O -> UTP + H+ + UMP  (cytosol)
   Genes: tth:TT_C1859

52. CTP synthase (rxn33242_c), EC 6.3.4.2
   H2O + ATP + L-Glutamine + UTP -> ADP + Phosphate + L-Glutamate + CTP + 2 H+  (cytosol)
   Genes: hhm:BN341_18130

53. Utp:Ammonia Ligase (Adp-Forming) (rxn32058_c), EC 6.3.4.2
   ATP + NH3 + UTP -> ADP + Phosphate + CTP + 2 H+  (cytosol)
   Genes: hhm:BN341_18130

54. ODCase (rxn38244_c), EC 4.1.1.23
   Orotidylic acid + H+ -> CO2 + UMP  (cytosol)
   Genes: cdf:CD630_35920

55. Dihydroorotase (rxn35449_c), EC 3.5.2.3
   N-Carbamoyl-L-aspartate + H+ <-> H2O + S-Dihydroorotate  (cytosol)
   Genes: ful:C4N20_09200 or cdc:CD196_1398 or cdf:CD630_36430

56. (S)-Dihydroorotate:Nad+ Oxidoreductase (rxn01361_c), EC 1.3.1.14, 1.3.3.2
   S-Dihydroorotate + NAD <-> Orotate + NADH + H+  (cytosol)
   Genes: roc:HF520_15120 or tsu:Tresu_2513 or cdf:CD630_01860 or abi:Aboo_0832

57. OPRT (rxn38243_c), EC 2.4.2.10
   PPi + H+ + Orotidylic acid <-> PRPP + Orotate  (cytosol)
   Genes: cdf:CD630_01870

58. Dihydroorotate Dehydrogenase (Ambiguous) (rxn38082_c), EC 1.3.3.1, 1.3.98.1
   O2 + S-Dihydroorotate -> H2O2 + Orotate  (cytosol)
   Genes: cdf:CD630_20770

Genes: caqu:CAQU_08040, cck:Ccar_23420, cdf:CD630_25370, csh:Closa_3590, tco:Theco_1499, cdf:CD630_20830, cdf:CD630_31780, psor:RSJ16_04590, psor:RSJ16_04585, cdf:CD630_21380, cdc:CD196_1736, anr:Ana3638_08375, pdc:CDIF630_01876, mcht:MCHIJ_41150, mkr:MKOR_10210, cdf:CD630_23560, cdf:CD630_21170, chy:CHY_0560, rge:RGE_10000, cdc:CD196_1084, pdc:CDIF630_01374, ols:Olsu_1422, cst:CLOST_0588, ntr:B0W44_04475, fat:DVK85_12320, cdf:CD630_24030, lyz:DCE79_09925, roc:HF520_15120, tsu:Tresu_2513, cdf:CD630_01860, abi:Aboo_0832, cdf:CD630_16600, loki:Lokiarch_40350, cdf:CD630_00540, cdf:CD630_35500, cdf:CD630_35910, cdf:CD630_35890, haxi:HAALTHF_04080n, cdf:CD630_35880, cdf:CD630_35900, ctc:CTC_01706, ccun:CCUN_0826, cdf:CD630_05570, ial:IALB_0134, hhm:BN341_18130, tth:TT_C1859, cdf:CD630_18990, cdf:CD630_34770, cdf:CD630_35920, cdf:CD630_24380, cdf:CD630_20770, ful:C4N20_09200, cdc:CD196_1398, cdf:CD630_36430, cdf:CD630_01870, cdf:CD630_25950, cdf:CD630_34790